One subsystem of . (ModelSEED/MicrobiomeNotebooks), a genome-scale metabolic model of Holdemanella biformis DSM 3989: 4 reactions and 5 genes.
The model file names no subsystems; reactions are grouped by the subsystem or pathway that their identifiers have in BiGG, VMH, KEGG or MetaCyc, so a group may be only a fragment of its pathway.

1. glycerol:NAD+ 2-oxidoreductase, EC 1.1.1.6
   NAD + Glycerol ⇌ NADH + H+ + Glycerone  (cytosol)
   Genes: KJCAKO_07550

2. ATP:glycerol 3-phosphotransferase, EC 2.7.1.30
   ATP + Glycerol → ADP + H+ + Glycerol-3-phosphate  (cytosol)
   Genes: KJCAKO_02465

3. Glycerol:NAD+ oxidoreductase, EC 1.1.1.-, 1.1.1.1, 1.1.1.21
   NAD + Glycerol ⇌ NADH + H+ + D-Glyceraldehyde  (cytosol)
   Genes: KJCAKO_04010 or KJCAKO_11140

4. D-Glyceraldehyde:NAD+ oxidoreductase, EC 1.2.1.3
   H2O + NAD + D-Glyceraldehyde → NADH + 2 H+ + Glycerate  (cytosol)
   Genes: KJCAKO_11145

Genes: KJCAKO_07550, KJCAKO_02465, KJCAKO_04010, KJCAKO_11140, KJCAKO_11145

Subsystem: Glycerolipid metabolism